Citric acid cycle in Aeromonas hydrophila 116
Subsystem of AGORA2 Aeromonas hydrophila 116, a genome-scale metabolic model of Aeromonas hydrophila 116, version 2.01. It holds 21 reactions and 33 genes.

1. aconitase (half-reaction A, Citrate hydro-lyase) (ACONTa), EC 4.2.1.3
   Citrate <=> cis-Aconitate + H2O  (cytosol)
   Genes: F877_RS0119395 or (unknown gene and F877_RS0119395)

2. aconitase (half-reaction B, Isocitrate hydro-lyase) (ACONTb), EC 4.2.1.3
   cis-Aconitate + H2O <=> Isocitrate  (cytosol)
   Genes: F877_RS0119395 or (F877_RS0119395 and unknown gene)

3. isocitrate dehydrogenase NAD irreversible (ICDHxi)
   Isocitrate + NAD+ => 2-Oxoglutarate + CO2 + NADH  (cytosol)
   Genes: 1268075.3.403_8.peg

4. 2-oxoglutarate dehydrogenase (r0163c), EC 1.2.4.2
   2-Oxoglutarate + H+ + Thiamine diphosphate => 3-Carboxy-1-hydroxypropyl-ThPP + CO2  (cytosol)
   Genes: 1268075.3.2351_12.peg or 1268075.3.2352_11.peg

5. 3-Carboxy-1-hydroxypropyl-ThPP:lipoamide (3CARLPDH), EC 1.2.4.2
   3-Carboxy-1-hydroxypropyl-ThPP + lipoamide <=> S-Succinyldihydrolipoamide + Thiamine diphosphate  (cytosol)
   Genes: 1268075.3.2351_12.peg or 1268075.3.2352_11.peg

6. Isocitrate Dehydrogenase (NADP) (ICDHy), EC 1.1.1.42
   Isocitrate + NADP+ => 2-Oxoglutarate + CO2 + NADPH  (cytosol)
   Genes: 1268075.3.3303_7.peg

7. Isocitrate lyase (ICL), EC 4.1.3.1
   Isocitrate => glyoxylate + Succinate  (cytosol)
   Genes: 1268075.3.2550_41.peg

8. succinate dehydrogenase (SUCD1i)
   FAD + Succinate => FADH2 + Fumarate  (cytosol)
   Genes: F877_RS0111970 or F877_RS0111965 or ((F877_RS0111955 or F877_RS0108225) and (F877_RS0111960 or F877_RS0108230) and unknown gene) or F877_RS0108215 or F877_RS0108220

9. fumarate reductase (FRD2), EC 1.3.99.1
   Fumarate + Menaquinol 8 => Menaquinone 8 + Succinate  (cytosol)
   Genes: 1268075.3.1620_26.peg or 1268075.3.1621_24.peg or 1268075.3.1622_23.peg or 1268075.3.1623_22.peg or 1268075.3.2353_23.peg or 1268075.3.2354_22.peg

10. succinate dehydrogenase (irreversible) (menaquinone8) (SUCDimq)
   Menaquinone 8 + Succinate => Fumarate + Menaquinol 8  (cytosol)
   Genes: 1268075.3.2355_33.peg or 1268075.3.2356_29.peg

11. fumarate reductase (FRD3), EC 1.3.99.1
   2-Demethylmenaquinol 8 + Fumarate => 2-Demethylmenaquinone 8 + Succinate  (cytosol)
   Genes: 1268075.3.1620_26.peg or 1268075.3.1621_24.peg or 1268075.3.1622_23.peg or 1268075.3.1623_22.peg or 1268075.3.2353_23.peg or 1268075.3.2354_22.peg

12. succinate dehydrogenase (irreversible) (SUCDi), EC 1.3.5.2
   Ubiquinone-8 + Succinate => Fumarate + Ubiquinol-8  (cytosol)
   Genes: 1268075.3.2355_33.peg or 1268075.3.2356_29.peg

13. fumarate reductase (FRD7), EC 1.3.99.1
   Fumarate + Ubiquinol-8 => Ubiquinone-8 + Succinate  (cytosol)

14. succinyl-CoA synthetase (ADP-forming) (SUCOAS), EC 6.2.1.5
   ATP + CoA + Succinate <=> ADP + phosphate + Succinyl-CoA  (cytosol)
   Genes: 1268075.3.2349_20.peg or 1268075.3.2350_21.peg

15. succinyl-CoA:enzyme N6-(dihydrolipoyl)lysine S-succinyltransferase, irreversible (r0556ci)
   dihydrolipoamide + Succinyl-CoA => S-Succinyldihydrolipoamide + CoA  (cytosol)
   Genes: 1268075.3.2351_12.peg or 1268075.3.2352_11.peg

16. Fumarase (FUM), EC 4.2.1.2
   Fumarate + H2O <=> L-malate  (cytosol)
   Genes: 1268075.3.1261_36.peg or 1268075.3.1853_36.peg or 1268075.3.2275_34.peg

17. Malate Dehydrogenase (MDH), EC 1.1.1.299, 1.1.1.37
   L-malate + NAD+ <=> H+ + NADH + Oxaloacetate  (cytosol)
   Genes: 1268075.3.2073_38.peg

18. Oxaloacetate synthase, reversible (OAASr), EC 2.3.3.1, 2.3.3.3, 4.1.3.7
   Citrate + CoA + H+ <=> Acetyl-CoA + H2O + Oxaloacetate  (cytosol)
   Genes: 1268075.3.2357.peg

19. phosphoenolpyruvate carboxykinase (PPCK), EC 4.1.1.49
   ATP + Oxaloacetate => ADP + CO2 + Phosphoenolpyruvate  (cytosol)
   Genes: F877_RS0110015

20. malic enzyme (NAD) (ME1), EC 1.1.1.38
   L-malate + NAD+ => CO2 + NADH + Pyruvate  (cytosol)
   Genes: F877_RS21850 or F877_RS0114180 or F877_RS0108995

21. succinate dehyrdogenase (SUCD4), EC 1.3.99.1
   FADH2 + Ubiquinone-8 <=> FAD + Ubiquinol-8  (cytosol)
   Genes: ((F877_RS0111960 or F877_RS0108230) and (F877_RS0111955 or F877_RS0108225)) or F877_RS0111970 or F877_RS0111965

Genes: 1268075.3.2351_12.peg, 1268075.3.2352_11.peg, F877_RS0119395, 1268075.3.1620_26.peg, 1268075.3.1621_24.peg, 1268075.3.1622_23.peg, 1268075.3.1623_22.peg, 1268075.3.2353_23.peg, 1268075.3.2354_22.peg, 1268075.3.1261_36.peg, 1268075.3.1853_36.peg, 1268075.3.2275_34.peg, 1268075.3.403_8.peg, 1268075.3.3303_7.peg, 1268075.3.2550_41.peg, 1268075.3.2073_38.peg, F877_RS21850, F877_RS0114180, F877_RS0108995, 1268075.3.2357.peg, F877_RS0110015, F877_RS0111970, F877_RS0111965, F877_RS0111955, F877_RS0108225, F877_RS0111960, F877_RS0108230, F877_RS0108215, F877_RS0108220, 1268075.3.2355_33.peg, 1268075.3.2356_29.peg, 1268075.3.2349_20.peg, 1268075.3.2350_21.peg